Microbial metabolism in diverse environments - Mycolicibacterium sarraceniae (part 2 of 2)
KEGG pathway msar01120
Organism: Mycolicibacterium sarraceniae (Prokaryotes > Bacteria > Actinomycetota > Mycolicibacterium)
Projected from a reference pathway through KEGG orthologs, so not all of it need apply to this organism.

Further reactions:
2-Phospho-D-glycerate <=> 3-Phospho-D-glycerate (R01518, EC 5.4.2.11). Catalysed by 2,3-bisphosphoglycerate-dependent phosphoglycerate mutase: gpmA (MSAR_22950).
alpha-D-Glucose 6-phosphate <=> beta-D-Fructose 6-phosphate (R02740, EC 5.3.1.9). Catalysed by glucose-6-phosphate isomerase: pgi.
Homogentisate <=> 4-Maleylacetoacetate. Homogentisate + Oxygen <=> 4-Maleylacetoacetate (R02519, EC 1.13.11.5). Catalysed by homogentisate 1,2-dioxygenase: hmgA (MSAR_02260).
S-(Hydroxymethyl)glutathione <=> S-Formylglutathione. S-(Hydroxymethyl)glutathione + NAD+ <=> S-Formylglutathione + NADH + H+ (R06983, EC 1.1.1.284). Catalysed by S-(hydroxymethyl)glutathione dehydrogenase / alcohol dehydrogenase: MSAR_10060, MSAR_28860.
D-Gluconic acid <=> 6-Phospho-D-gluconate. ATP + D-Gluconic acid <=> ADP + 6-Phospho-D-gluconate (R01737, EC 2.7.1.12). Catalysed by gluconokinase: aroK_1 (MSAR_41830).
L-Aspartate 4-semialdehyde <=> (2S,4S)-4-Hydroxy-2,3,4,5-tetrahydrodipicolinate. L-Aspartate 4-semialdehyde + Pyruvate <=> (2S,4S)-4-Hydroxy-2,3,4,5-tetrahydrodipicolinate + H2O (R10147, EC 4.3.3.7). Catalysed by 4-hydroxy-tetrahydrodipicolinate synthase: dapA (MSAR_32970).
Pimeloyl-CoA <=> 6-Carboxyhex-2-enoyl-CoA. Pimeloyl-CoA + NAD+ <=> 6-Carboxyhex-2-enoyl-CoA + NADH + H+ (R05311, EC 1.3.1.62). Catalysed by pimeloyl-CoA dehydrogenase large subunit: MSAR_37360; pimeloyl-CoA dehydrogenase small subunit: MSAR_01160.
3-Hydroxypimeloyl-CoA <=> 3-Oxopimeloyl-CoA. 3-Hydroxypimeloyl-CoA + NAD+ <=> 3-Oxopimeloyl-CoA + NADH + H+ (R05305, EC 1.1.1.35). Catalysed by 3-hydroxyacyl-CoA dehydrogenase / enoyl-CoA hydratase / 3-hydroxybutyryl-CoA epimerase: fadB.
3-Oxopimeloyl-CoA <=> Glutaryl-CoA. 3-Oxopimeloyl-CoA + CoA <=> Glutaryl-CoA + Acetyl-CoA (R05586, EC 2.3.1.16). Catalysed by acetyl-CoA acyltransferase: MSAR_10710, fadA6, ltp1, MSAR_27280, MSAR_47240.
5-Hydroxy-2-oxo-4-ureido-2,5-dihydro-1H-imidazole-5-carboxylate <=> (S)-Allantoin. 5-Hydroxy-2-oxo-4-ureido-2,5-dihydro-1H-imidazole-5-carboxylate <=> (S)-Allantoin + CO2 (R06604, EC 4.1.1.97). Catalysed by 2-oxo-4-hydroxy-4-carboxy-5-ureidoimidazoline decarboxylase: MSAR_11530.
(S)-Allantoin <=> Allantoate. (S)-Allantoin + H2O <=> Allantoate (R02425, EC 3.5.2.5). Catalysed by allantoinase: allB (MSAR_38640).
Allantoate <=> (S)-Ureidoglycolate + Urea. Allantoate + H2O <=> (S)-Ureidoglycolate + Urea (R02422, EC 3.5.3.4). Catalysed by allantoicase: MSAR_38660.
Urea <=> HCO3- + Ammonia. Urea + 2 H2O <=> HCO3- + 2 Ammonia (R13420, EC 3.5.1.5). Catalysed by urease subunit alpha: ureC (MSAR_39120); urease subunit beta: MSAR_28700, ureB (MSAR_39110); urease subunit gamma: MSAR_28710, ureA (MSAR_39100).
Ammonia <=> L-Glutamine. ATP + L-Glutamate + Ammonia <=> ADP + Orthophosphate + L-Glutamine (R00253, EC 6.3.1.2). Catalysed by glutamine synthetase: MSAR_03960, MSAR_31980, glnA_1 (MSAR_35480), glnA_2 (MSAR_35590), glnN (MSAR_46610).
Acrylic acid <=> Acrylamide. Acrylic acid + Ammonia <=> Acrylamide + H2O (R05551, EC 3.5.1.4). Catalysed by amidase: amiB2 (MSAR_28800), amiC (MSAR_31680), MSAR_40040.
3'-Phosphoadenylyl sulfate <=> Adenylyl sulfate. 3'-Phosphoadenylyl sulfate + H2O <=> Adenylyl sulfate + Orthophosphate (R00508, EC 3.1.3.7). Catalysed by 3'(2'), 5'-bisphosphate nucleotidase: MSAR_29040, MSAR_37330; bifunctional oligoribonuclease and PAP phosphatase NrnA: MSAR_32470.
O-Succinyl-L-homoserine + Hydrogen sulfide <=> L-Homocysteine + Succinate (R01288, EC 2.5.1.48, 2.5.1.-). Catalysed by cystathionine gamma-synthase: MSAR_26640; O-succinylhomoserine sulfhydrylase: metZ (MSAR_21620).
Thiosulfate <=> Sulfite. Thiosulfate + Cyanide ion <=> Sulfite + Thiocyanate (R01931, EC 2.8.1.1). Catalysed by thiosulfate/3-mercaptopyruvate sulfurtransferase: sseA (MSAR_04440), MSAR_09510, MSAR_41200.
D-Glucose 1-phosphate <=> UDP-glucose. UTP + D-Glucose 1-phosphate <=> Diphosphate + UDP-glucose (R00289, EC 2.7.7.9). Catalysed by UTP--glucose-1-phosphate uridylyltransferase: galU (MSAR_07360).
UDP-glucose <=> UDP-glucuronate. UDP-glucose + H2O + 2 NAD+ <=> UDP-glucuronate + 2 NADH + 2 H+ (R00286, EC 1.1.1.22). Catalysed by UDPglucose 6-dehydrogenase: MSAR_20560.
O-Phospho-L-serine <=> L-Serine. O-Phospho-L-serine + H2O <=> L-Serine + Orthophosphate (R00582, EC 3.1.3.3). Catalysed by phosphoserine phosphatase: serB (MSAR_00550).
Ethanol <=> Acetaldehyde. Ethanol + NADP+ <=> Acetaldehyde + NADPH + H+ (R00746, EC 1.1.1.2). Catalysed by alcohol dehydrogenase (NADP+): adhC2 (MSAR_00590).
Ethanol <=> Acetaldehyde. Ethanol + NAD+ <=> Acetaldehyde + NADH + H+ (R00754, EC 1.1.1.1). Catalysed by S-(hydroxymethyl)glutathione dehydrogenase / alcohol dehydrogenase: MSAR_10060, MSAR_28860; acetaldehyde dehydrogenase / alcohol dehydrogenase: MSAR_18780.
D-Fructose 1-phosphate <=> Glycerone phosphate. D-Fructose 1-phosphate <=> Glycerone phosphate + D-Glyceraldehyde (R02568, EC 4.1.2.13). Catalysed by fructose-bisphosphate aldolase, class I: MSAR_05640; fructose-bisphosphate aldolase, class II: fbaA.
alpha-D-Glucose <=> beta-D-Glucose (R01602, EC 5.1.3.3). Catalysed by aldose 1-epimerase: MSAR_21140.
beta-D-Glucose <=> beta-D-Glucose 6-phosphate. ATP + beta-D-Glucose <=> ADP + beta-D-Glucose 6-phosphate (R01600, EC 2.7.1.2). Catalysed by glucokinase: MSAR_25200.
beta-D-Glucose <=> beta-D-Glucose 6-phosphate. Polyphosphate + beta-D-Glucose <=> Polyphosphate + beta-D-Glucose 6-phosphate (R02187, EC 2.7.1.63). Catalysed by polyphosphate glucokinase: MSAR_33670.
alpha-D-Glucose <=> alpha-D-Glucose 6-phosphate. ATP + alpha-D-Glucose <=> ADP + alpha-D-Glucose 6-phosphate (R01786, EC 2.7.1.2). Catalysed by glucokinase: MSAR_25200.
alpha-D-Glucose <=> alpha-D-Glucose 6-phosphate. Polyphosphate + alpha-D-Glucose <=> Polyphosphate + alpha-D-Glucose 6-phosphate (R02189, EC 2.7.1.63). Catalysed by polyphosphate glucokinase: MSAR_33670.
D-Glucose 1-phosphate <=> alpha-D-Glucose 6-phosphate (R00959, EC 5.4.2.2). Catalysed by phosphoglucomutase: pgm (MSAR_01600).
Butanal <=> Butanoyl-CoA. Butanal + CoA + NAD+ <=> Butanoyl-CoA + NADH + H+ (R01172, EC 1.2.1.10). Catalysed by acetaldehyde dehydrogenase / alcohol dehydrogenase: MSAR_18780; acetaldehyde dehydrogenase: mhpF.
Benzoyl phosphate <=> Benzoate. Benzoyl phosphate + H2O <=> Benzoate + Orthophosphate (R01421, EC 3.6.1.7). Catalysed by acylphosphatase: acyP (MSAR_48330).
Cholesterol <=> Cholest-4-en-3-one. Cholesterol + Oxygen <=> Cholest-4-en-3-one + Hydrogen peroxide (R01459, EC 1.1.3.6). Catalysed by cholesterol oxidase: MSAR_05660.
Cholest-4-en-3-one <=> Delta4-Dafachronic acid. Cholest-4-en-3-one + 6 Reduced ferredoxin + 6 H+ + 3 Oxygen <=> Delta4-Dafachronic acid + 6 Oxidized ferredoxin + 4 H2O (R11357, EC 1.14.15.29). Catalysed by cholest-4-en-3-one 26-monooxygenase: MSAR_09920, MSAR_10700, MSAR_39810.
Delta4-Dafachronic acid <=> (25S)-3-Oxocholest-4-en-26-oyl-CoA. ATP + Delta4-Dafachronic acid + CoA <=> AMP + Diphosphate + (25S)-3-Oxocholest-4-en-26-oyl-CoA (R10770, EC 6.2.1.42). Catalysed by 3-oxocholest-4-en-26-oate---CoA ligase: MSAR_10340, MSAR_16920.
(25S)-3-Oxocholest-4-en-26-oyl-CoA <=> 3-Oxocholest-4,24-dien-26-oyl-CoA. (25S)-3-Oxocholest-4-en-26-oyl-CoA + Acceptor <=> 3-Oxocholest-4,24-dien-26-oyl-CoA + Reduced acceptor (R13463, EC 1.3.99.-). Catalysed by 3-oxocholest-4-en-26-oyl-CoA dehydrogenase alpha subunit: MSAR_10290, MSAR_47330; 3-oxocholest-4-en-26-oyl-CoA dehydrogenase beta subunit: MSAR_10300, MSAR_47320.
Cholest-4-en-3-one <=> (25R)-3-Oxocholest-4-en-26-oate. Cholest-4-en-3-one + 6 Reduced [2Fe-2S] ferredoxin + 3 Oxygen <=> (25R)-3-Oxocholest-4-en-26-oate + 6 Oxidized [2Fe-2S] ferredoxin + 4 H2O (R11361, EC 1.14.15.28). Catalysed by cholest-4-en-3-one 26-monooxygenase: MSAR_10370, MSAR_27650.
(25R)-3-Oxocholest-4-en-26-oate <=> (25R)-3-Oxocholest-4-en-26-oyl-CoA. (25R)-3-Oxocholest-4-en-26-oate + ATP + CoA <=> (25R)-3-Oxocholest-4-en-26-oyl-CoA + AMP + Diphosphate (R13461, EC 6.2.1.42). Catalysed by 3-oxocholest-4-en-26-oate---CoA ligase: MSAR_10340, MSAR_16920.
Pyridoxamine <=> Pyridoxal. Pyridoxamine + H2O + Oxygen <=> Pyridoxal + Ammonia + Hydrogen peroxide (R01710, EC 1.4.3.5). Catalysed by pyridoxamine 5'-phosphate oxidase: pdxH (MSAR_08590).
Pyridoxine <=> Pyridoxal. Pyridoxine + Oxygen <=> Pyridoxal + Hydrogen peroxide (R01711, EC 1.4.3.5). Catalysed by pyridoxamine 5'-phosphate oxidase: pdxH.
L-Homoserine <=> O-Phospho-L-homoserine. ATP + L-Homoserine <=> ADP + O-Phospho-L-homoserine (R01771, EC 2.7.1.39). Catalysed by homoserine kinase: thrB (MSAR_29780).
O-Phospho-L-homoserine <=> L-Threonine. O-Phospho-L-homoserine + H2O <=> L-Threonine + Orthophosphate (R01466, EC 4.2.3.1). Catalysed by threonine synthase: thrC (MSAR_29770).
L-Threonine <=> Glycine. L-Threonine <=> Glycine + Acetaldehyde (R00751, EC 4.1.2.48). Catalysed by threonine aldolase: ltaE (MSAR_14580).
L-Homoserine <=> L-Aspartate 4-semialdehyde. L-Homoserine + NAD+ <=> L-Aspartate 4-semialdehyde + NADH + H+ (R01773, EC 1.1.1.3). Catalysed by homoserine dehydrogenase: MSAR_29760.
L-Homoserine <=> L-Aspartate 4-semialdehyde. L-Homoserine + NADP+ <=> L-Aspartate 4-semialdehyde + NADPH + H+ (R01775, EC 1.1.1.3). Catalysed by homoserine dehydrogenase: MSAR_29760.
L-Homoserine <=> O-Succinyl-L-homoserine. Succinyl-CoA + L-Homoserine <=> CoA + O-Succinyl-L-homoserine (R01777, EC 2.3.1.46). Catalysed by homoserine O-acetyltransferase/O-succinyltransferase: metX (MSAR_05120).
Androstenedione <=> Androsta-1,4-diene-3,17-dione. Androstenedione + Acceptor <=> Androsta-1,4-diene-3,17-dione + Reduced acceptor (R09884, EC 1.3.99.4). Catalysed by 3-oxosteroid 1-dehydrogenase: ksdD (MSAR_10570), MSAR_31350, MSAR_41470, MSAR_41500.
Androsta-1,4-diene-3,17-dione <=> 9alpha-Hydroxyandrosta-1,4-diene-3,17-dione. Androsta-1,4-diene-3,17-dione + 2 Reduced ferredoxin + 2 H+ + Oxygen <=> 9alpha-Hydroxyandrosta-1,4-diene-3,17-dione + 2 Oxidized ferredoxin + H2O (R09860, EC 1.14.15.30). Catalysed by 3-ketosteroid 9alpha-monooxygenase subunit A: kshA (MSAR_10460), MSAR_16650, MSAR_32120, MSAR_41460; 3-ketosteroid 9alpha-monooxygenase subunit B: hmp (MSAR_11000).
3-Hydroxy-9,10-secoandrosta-1,3,5(10)-triene-9,17-dione <=> 3,4-Dihydroxy-9,10-secoandrosta-1,3,5(10)-triene-9,17-dione. 3-Hydroxy-9,10-secoandrosta-1,3,5(10)-triene-9,17-dione + Reduced FMN + Oxygen <=> 3,4-Dihydroxy-9,10-secoandrosta-1,3,5(10)-triene-9,17-dione + FMN + H2O (R09819, EC 1.14.14.12). Catalysed by 3-hydroxy-9,10-secoandrosta-1,3,5(10)-triene-9,17-dione monooxygenase: MSAR_10990, MSAR_41290, MSAR_41340.
3,4-Dihydroxy-9,10-secoandrosta-1,3,5(10)-triene-9,17-dione <=> 3-Hydroxy-5,9,17-trioxo-4,5:9,10-disecoandrosta-1(10),2-dien-4-oate. 3,4-Dihydroxy-9,10-secoandrosta-1,3,5(10)-triene-9,17-dione + Oxygen <=> 3-Hydroxy-5,9,17-trioxo-4,5:9,10-disecoandrosta-1(10),2-dien-4-oate (R04597, EC 1.13.11.25). Catalysed by 3,4-dihydroxy-9,10-secoandrosta-1,3,5(10)-triene-9,17-dione 4,5-dioxygenase: MSAR_10970, MSAR_41300, MSAR_41350.
Links 3-Hydroxy-5,9,17-trioxo-4,5:9,10-disecoandrosta-1(10),2-dien-4-oate and 3-[(3aS,4S,7aS)-7a-Methyl-1,5-dioxo-octahydro-1H-inden-4-yl]propanoate. 3-Hydroxy-5,9,17-trioxo-4,5:9,10-disecoandrosta-1(10),2-dien-4-oate + H2O <=> 3-[(3aS,4S,7aS)-7a-Methyl-1,5-dioxo-octahydro-1H-inden-4-yl]propanoate + (2Z,4Z)-2-Hydroxyhexa-2,4-dienoate (R09883, EC 3.7.1.17). Catalysed by 4,5:9,10-diseco-3-hydroxy-5,9,17-trioxoandrosta-1(10),2-diene-4-oate hydrolase: MSAR_10980.
3-[(3aS,4S,7aS)-7a-Methyl-1,5-dioxo-octahydro-1H-inden-4-yl]propanoate <=> 3-[(3aS,4S,7aS)-7a-Methyl-1,5-dioxo-octahydro-1H-inden-4-yl]propanoyl-CoA. ATP + 3-[(3aS,4S,7aS)-7a-Methyl-1,5-dioxo-octahydro-1H-inden-4-yl]propanoate + CoA <=> AMP + Diphosphate + 3-[(3aS,4S,7aS)-7a-Methyl-1,5-dioxo-octahydro-1H-inden-4-yl]propanoyl-CoA (R10769, EC 6.2.1.41). Catalysed by HIP---CoA ligase: fadD3 (MSAR_10910), MSAR_47980.
3-[(3aS,4S,7aS)-7a-Methyl-1,5-dioxo-octahydro-1H-inden-4-yl]propanoyl-CoA <=> 3-[(3aS,4S,5R,7aS)-5-Hydroxy-7a-methyl-1-oxooctahydro-1H-inden-4-yl]propanoyl-CoA (R13475, EC 1.1.-.-). Catalysed by hydroxylacyl dehydrogenase: MSAR_10890.
Cyclohexanone <=> epsilon-Caprolactone. Cyclohexanone + Oxygen + NADPH + H+ <=> epsilon-Caprolactone + NADP+ + H2O (R02231, EC 1.14.13.22). Catalysed by cyclohexanone monooxygenase: MSAR_38400.
N-Succinyl-LL-2,6-diaminoheptanedioate <=> LL-2,6-Diaminoheptanedioate. N-Succinyl-LL-2,6-diaminoheptanedioate + H2O <=> Succinate + LL-2,6-Diaminoheptanedioate (R02734, EC 3.5.1.18). Catalysed by succinyl-diaminopimelate desuccinylase: dapE (MSAR_28090).
LL-2,6-Diaminoheptanedioate <=> meso-2,6-Diaminoheptanedioate (R02735, EC 5.1.1.7). Catalysed by diaminopimelate epimerase: dapF (MSAR_33310).
meso-2,6-Diaminoheptanedioate <=> L-Lysine. meso-2,6-Diaminoheptanedioate <=> L-Lysine + CO2 (R00451, EC 4.1.1.20). Catalysed by diaminopimelate decarboxylase: MSAR_06560, lysA_1 (MSAR_14560), lysA_2 (MSAR_29750).
Oxamate + Carbamoyl phosphate <=> Oxalureate. Carbamoyl phosphate + Oxamate <=> Orthophosphate + Oxalureate (R02937, EC 2.1.3.5). Catalysed by oxamate carbamoyltransferase: MSAR_48910.
D-Fructose <=> D-Fructose 1-phosphate. Protein N(pi)-phospho-L-histidine + D-Fructose <=> Protein histidine + D-Fructose 1-phosphate (R03232, EC 2.7.1.202). Catalysed by fructose PTS system EIIBC or EIIC component: MSAR_17600.
2-Hydroxycyclohexan-1-one <=> 1-Oxa-2-oxo-3-hydroxycycloheptane. NADPH + 2-Hydroxycyclohexan-1-one + H+ + Oxygen <=> NADP+ + 1-Oxa-2-oxo-3-hydroxycycloheptane + H2O (R06622, EC 1.14.13.22). Catalysed by cyclohexanone monooxygenase: MSAR_38400.
2-Carboxy-2,5-dihydro-5-oxofuran-2-acetate <=> 2-Oxo-2,3-dihydrofuran-5-acetate. 2-Carboxy-2,5-dihydro-5-oxofuran-2-acetate <=> 2-Oxo-2,3-dihydrofuran-5-acetate + CO2 (R03470, EC 4.1.1.44). Catalysed by 4-carboxymuconolactone decarboxylase: pcaC_1 (MSAR_09960), MSAR_11640, MSAR_47300.
D-Allose 6-phosphate <=> D-Allulose 6-phosphate (R09030, EC 5.3.1.6). Catalysed by ribose 5-phosphate isomerase B: derI1, rpiB.
3-Hydroxy-3-(4-methylpent-3-en-1-yl)glutaryl-CoA <=> 7-Methyl-3-oxo-6-octenoyl-CoA. 3-Hydroxy-3-(4-methylpent-3-en-1-yl)glutaryl-CoA <=> 7-Methyl-3-oxo-6-octenoyl-CoA + Acetate (R08090, EC 4.1.3.4). Catalysed by hydroxymethylglutaryl-CoA lyase: MSAR_02290.
7-Methyl-3-oxo-6-octenoyl-CoA <=> 5-Methylhex-4-enoyl-CoA + Acetyl-CoA. 7-Methyl-3-oxo-6-octenoyl-CoA + CoA <=> 5-Methylhex-4-enoyl-CoA + Acetyl-CoA (R08091, EC 2.3.1.16). Catalysed by acetyl-CoA acyltransferase: MSAR_10710, fadA6, ltp1, MSAR_27280, MSAR_47240.
(2E)-5-Methylhexa-2,4-dienoyl-CoA <=> 3-Hydroxy-5-methylhex-4-enoyl-CoA. (2E)-5-Methylhexa-2,4-dienoyl-CoA + H2O <=> 3-Hydroxy-5-methylhex-4-enoyl-CoA (R08093, EC 4.2.1.17). Catalysed by enoyl-CoA hydratase: echA17, echA8, MSAR_44060, MSAR_47540; 3-hydroxyacyl-CoA dehydrogenase / enoyl-CoA hydratase / 3-hydroxybutyryl-CoA epimerase: fadB.
3-Hydroxy-5-methylhex-4-enoyl-CoA <=> 5-Methyl-3-oxo-4-hexenoyl-CoA. 3-Hydroxy-5-methylhex-4-enoyl-CoA + NAD+ <=> 5-Methyl-3-oxo-4-hexenoyl-CoA + NADH + H+ (R08094, EC 1.1.1.35). Catalysed by 3-hydroxyacyl-CoA dehydrogenase / enoyl-CoA hydratase / 3-hydroxybutyryl-CoA epimerase: fadB.
5-Methyl-3-oxo-4-hexenoyl-CoA <=> 3-Methylcrotonyl-CoA. 5-Methyl-3-oxo-4-hexenoyl-CoA + CoA <=> 3-Methylcrotonyl-CoA + Acetyl-CoA (R08095, EC 2.3.1.16). Catalysed by acetyl-CoA acyltransferase: MSAR_10710, fadA6, ltp1, MSAR_27280, MSAR_47240.
O-Phospho-L-serine <=> 3-Phosphonooxypyruvate. O-Phospho-L-serine + 2-Oxoglutarate <=> 3-Phosphonooxypyruvate + L-Glutamate (R04173, EC 2.6.1.52). Catalysed by phosphoserine aminotransferase: serC (MSAR_08660).
2,3,4,5-Tetrahydrodipicolinate <=> (2S,4S)-4-Hydroxy-2,3,4,5-tetrahydrodipicolinate. 2,3,4,5-Tetrahydrodipicolinate + NAD+ + H2O <=> (2S,4S)-4-Hydroxy-2,3,4,5-tetrahydrodipicolinate + NADH + H+ (R04198, EC 1.17.1.8). Catalysed by 4-hydroxy-tetrahydrodipicolinate reductase: dapB_2 (MSAR_32110), dapB_3 (MSAR_32800).
2,3,4,5-Tetrahydrodipicolinate <=> (2S,4S)-4-Hydroxy-2,3,4,5-tetrahydrodipicolinate. 2,3,4,5-Tetrahydrodipicolinate + NADP+ + H2O <=> (2S,4S)-4-Hydroxy-2,3,4,5-tetrahydrodipicolinate + NADPH + H+ (R04199, EC 1.17.1.8). Catalysed by 4-hydroxy-tetrahydrodipicolinate reductase: dapB_2, dapB_3.
Protoanemonin <=> cis-Acetylacrylate. Protoanemonin + H2O <=> cis-Acetylacrylate (R05510, EC 3.1.1.45). Catalysed by carboxymethylenebutenolidase: MSAR_32910, MSAR_39620.
2,3,4,5-Tetrahydrodipicolinate <=> N-Succinyl-2-L-amino-6-oxoheptanedioate. Succinyl-CoA + 2,3,4,5-Tetrahydrodipicolinate + H2O <=> CoA + N-Succinyl-2-L-amino-6-oxoheptanedioate (R04365, EC 2.3.1.117). Catalysed by 2,3,4,5-tetrahydropyridine-2,6-dicarboxylate N-succinyltransferase: dapD (MSAR_28080).
N-Succinyl-LL-2,6-diaminoheptanedioate <=> N-Succinyl-2-L-amino-6-oxoheptanedioate. N-Succinyl-LL-2,6-diaminoheptanedioate + 2-Oxoglutarate <=> N-Succinyl-2-L-amino-6-oxoheptanedioate + L-Glutamate (R04475, EC 2.6.1.17). Catalysed by acetylornithine/N-succinyldiaminopimelate aminotransferase: argD (MSAR_37690); N-succinyldiaminopimelate aminotransferase: MSAR_08960.
cis-4-Carboxymethylenebut-2-en-4-olide <=> 2-Maleylacetate. cis-4-Carboxymethylenebut-2-en-4-olide + H2O <=> 2-Maleylacetate (R03893, EC 3.1.1.45). Catalysed by carboxymethylenebutenolidase: MSAR_32910, MSAR_39620.
1,2-Dichloroethane <=> 2-Chloroethanol. 1,2-Dichloroethane + H2O <=> 2-Chloroethanol + Hydrochloric acid (R05284, EC 3.8.1.5). Catalysed by haloalkane dehalogenase: MSAR_12860.
Chloroacetaldehyde <=> Chloroacetic acid. Chloroacetaldehyde + NAD+ + H2O <=> Chloroacetic acid + NADH + H+ (R05286, EC 1.2.1.3). Catalysed by aldehyde dehydrogenase (NAD+): MSAR_09990, MSAR_17670, MSAR_18700, MSAR_31020, MSAR_38490.
trans-1,3-Dichloropropene <=> trans-3-Chloro-2-propene-1-ol. trans-1,3-Dichloropropene + H2O <=> trans-3-Chloro-2-propene-1-ol + Hydrochloric acid (R05367, EC 3.8.1.5). Catalysed by haloalkane dehalogenase: MSAR_12860.
trans-3-Chloro-2-propene-1-ol <=> trans-3-Chloroallyl aldehyde. trans-3-Chloro-2-propene-1-ol + NAD+ <=> trans-3-Chloroallyl aldehyde + NADH + H+ (R05233, EC 1.1.1.1). Catalysed by S-(hydroxymethyl)glutathione dehydrogenase / alcohol dehydrogenase: MSAR_10060, MSAR_28860; acetaldehyde dehydrogenase / alcohol dehydrogenase: MSAR_18780.
trans-3-Chloroallyl aldehyde <=> trans-3-Chloroacrylic acid. trans-3-Chloroallyl aldehyde + H2O <=> trans-3-Chloroacrylic acid + 2 H+ (R05237, EC 1.2.1.3). Catalysed by aldehyde dehydrogenase (NAD+): MSAR_09990, MSAR_17670, MSAR_18700, MSAR_31020, MSAR_38490.
cis-1,3-Dichloropropene <=> cis-3-Chloro-2-propene-1-ol. cis-1,3-Dichloropropene + H2O <=> cis-3-Chloro-2-propene-1-ol + Hydrochloric acid (R05368, EC 3.8.1.5). Catalysed by haloalkane dehalogenase: MSAR_12860.
cis-3-Chloro-2-propene-1-ol <=> cis-3-Chloroallyl aldehyde. cis-3-Chloro-2-propene-1-ol + NAD+ <=> cis-3-Chloroallyl aldehyde + NADH + H+ (R05234, EC 1.1.1.1). Catalysed by S-(hydroxymethyl)glutathione dehydrogenase / alcohol dehydrogenase: MSAR_10060, MSAR_28860; acetaldehyde dehydrogenase / alcohol dehydrogenase: MSAR_18780.
cis-3-Chloroallyl aldehyde <=> cis-3-Chloroacrylic acid. cis-3-Chloroallyl aldehyde + H2O <=> cis-3-Chloroacrylic acid + 2 H+ (R05238, EC 1.2.1.3). Catalysed by aldehyde dehydrogenase (NAD+): MSAR_09990, MSAR_17670, MSAR_18700, MSAR_31020, MSAR_38490.
1,3,4,6-Tetrachloro-1,4-cyclohexadiene <=> 2,4,5-Trichloro-2,5-cyclohexadiene-1-ol. 1,3,4,6-Tetrachloro-1,4-cyclohexadiene + H2O <=> 2,4,5-Trichloro-2,5-cyclohexadiene-1-ol + Hydrochloric acid (R05369, EC 3.8.1.5). Catalysed by haloalkane dehalogenase: MSAR_12860.
2,4,5-Trichloro-2,5-cyclohexadiene-1-ol <=> 2,5-Dichloro-2,5-cyclohexadiene-1,4-diol. 2,4,5-Trichloro-2,5-cyclohexadiene-1-ol + H2O <=> 2,5-Dichloro-2,5-cyclohexadiene-1,4-diol + Hydrochloric acid (R05370, EC 3.8.1.5). Catalysed by haloalkane dehalogenase: MSAR_12860.
Phenylacetaldehyde <=> Phenylacetic acid. Phenylacetaldehyde + NAD+ + H2O <=> Phenylacetic acid + NADH + H+ (R02536, EC 1.2.1.39). Catalysed by phenylacetaldehyde dehydrogenase: MSAR_07270.
Benzoylacetyl-CoA <=> Benzoyl-CoA. Benzoylacetyl-CoA + CoA <=> Benzoyl-CoA + Acetyl-CoA (R05506, EC 2.3.1.16). Catalysed by acetyl-CoA acyltransferase: MSAR_10710, fadA6, ltp1, MSAR_27280, MSAR_47240.
3-(2,3-Dihydroxyphenyl)propanoate <=> 2-Hydroxy-6-oxonona-2,4-diene-1,9-dioate. 3-(2,3-Dihydroxyphenyl)propanoate + Oxygen <=> 2-Hydroxy-6-oxonona-2,4-diene-1,9-dioate (R04376, EC 1.13.11.16). Catalysed by 2,3-dihydroxyphenylpropionate 1,2-dioxygenase: mhpB.
3-(3-Hydroxyphenyl)propanoic acid <=> 3-(2,3-Dihydroxyphenyl)propanoate. 3-(3-Hydroxyphenyl)propanoic acid + Oxygen + NADH + H+ <=> 3-(2,3-Dihydroxyphenyl)propanoate + H2O + NAD+ (R06786, EC 1.14.13.127). Catalysed by 3-(3-hydroxy-phenyl)propionate hydroxylase: mhpA.
cis-2-Chloro-4-carboxymethylenebut-2-en-1,4-olide <=> 2-Chloromaleylacetate. cis-2-Chloro-4-carboxymethylenebut-2-en-1,4-olide + H2O <=> 2-Chloromaleylacetate (R05511, EC 3.1.1.45). Catalysed by carboxymethylenebutenolidase: MSAR_32910, MSAR_39620.
trans-4-Carboxymethylenebut-2-en-4-olide <=> 2-Maleylacetate. trans-4-Carboxymethylenebut-2-en-4-olide + H2O <=> 2-Maleylacetate (R06838, EC 3.1.1.45). Catalysed by carboxymethylenebutenolidase: MSAR_32910, MSAR_39620.
Biuret <=> Urea-1-carboxylate. Biuret + H2O <=> Urea-1-carboxylate + Ammonia (R05563, EC 3.5.1.84). Catalysed by biuret amidohydrolase: MSAR_38610.
(R)-Limonene <=> Limonene-1,2-epoxide. (R)-Limonene + NADH + Oxygen + H+ <=> Limonene-1,2-epoxide + NAD+ + H2O (R06398, EC 1.14.13.107). Catalysed by limonene 1,2-monooxygenase: MSAR_01880.
Limonene-1,2-epoxide <=> Limonene-1,2-diol. Limonene-1,2-epoxide + H2O <=> Limonene-1,2-diol (R05784, EC 3.3.2.8). Catalysed by limonene-1,2-epoxide hydrolase: MSAR_33120.
2,5-Dichloro-carboxymethylenebut-2-en-4-olide <=> 2,5-Dichloro-4-oxohex-2-enedioate. 2,5-Dichloro-carboxymethylenebut-2-en-4-olide + H2O <=> 2,5-Dichloro-4-oxohex-2-enedioate (R06835, EC 3.1.1.45). Catalysed by carboxymethylenebutenolidase: MSAR_32910, MSAR_39620.
4'-Hydroxyacetophenone <=> 4-Hydroxyphenyl acetate. 4'-Hydroxyacetophenone + NADPH + H+ + Oxygen <=> 4-Hydroxyphenyl acetate + NADP+ + H2O (R06892, EC 1.14.13.84). Catalysed by 4-hydroxyacetophenone monooxygenase: MSAR_18520.
1-Hydroxymethylnaphthalene <=> 1-Naphthaldehyde. 1-Hydroxymethylnaphthalene + NAD+ <=> 1-Naphthaldehyde + NADH + H+ (R06917, EC 1.1.1.1). Catalysed by S-(hydroxymethyl)glutathione dehydrogenase / alcohol dehydrogenase: MSAR_10060, MSAR_28860; acetaldehyde dehydrogenase / alcohol dehydrogenase: MSAR_18780.
(2-Naphthyl)methanol <=> 2-Naphthaldehyde. (2-Naphthyl)methanol + NAD+ <=> 2-Naphthaldehyde + NADH + H+ (R06927, EC 1.1.1.1). Catalysed by S-(hydroxymethyl)glutathione dehydrogenase / alcohol dehydrogenase: MSAR_10060, MSAR_28860; acetaldehyde dehydrogenase / alcohol dehydrogenase: MSAR_18780.
2-Phenylacetamide <=> Phenylacetic acid. 2-Phenylacetamide + H2O <=> Phenylacetic acid + Ammonia (R02540, EC 3.5.1.4). Catalysed by amidase: amiB2, amiC, MSAR_40040.
beta-1,2,3,4,5,6-Hexachlorocyclohexane <=> beta-2,3,4,5,6-Pentachlorocyclohexanol. beta-1,2,3,4,5,6-Hexachlorocyclohexane + H2O <=> beta-2,3,4,5,6-Pentachlorocyclohexanol + Hydrochloric acid (R07669, EC 3.8.1.5). Catalysed by haloalkane dehalogenase: MSAR_12860.
beta-2,3,4,5,6-Pentachlorocyclohexanol <=> beta-2,3,5,6-Tetrachloro-1,4-cyclohexanediol. beta-2,3,4,5,6-Pentachlorocyclohexanol + H2O <=> beta-2,3,5,6-Tetrachloro-1,4-cyclohexanediol + Hydrochloric acid (R07670, EC 3.8.1.5). Catalysed by haloalkane dehalogenase: MSAR_12860.
Thiobenzamide <=> Thiobenzamide S-oxide. Thiobenzamide + Oxygen + NADPH + H+ <=> Thiobenzamide S-oxide + NADP+ + H2O (R07836, EC 1.14.13.-). Catalysed by monooxygenase: MSAR_01240, ethA (MSAR_14120).
Thiobenzamide S-oxide <=> Thiobenzamide S,S-dioxide. Thiobenzamide S-oxide + NADPH + H+ + Oxygen <=> Thiobenzamide S,S-dioxide + NADP+ + H2O (R07837, EC 1.14.13.-). Catalysed by monooxygenase: MSAR_01240, ethA.
Benzamide <=> Benzoate. Benzamide + H2O <=> Benzoate + Ammonia (R05590, EC 3.5.1.4). Catalysed by amidase: amiB2, amiC, MSAR_40040.
Links (R)-(+)-Citronellal and Citronellate. (R)-(+)-Citronellal + NAD+ + H2O <=> Citronellate + NADH + H+ (R08087, EC 1.2.1.-). Catalysed by citronellol/citronellal dehydrogenase: MSAR_03710, MSAR_47360.
Links (S)-(-)-Citronellal and Citronellate. (S)-(-)-Citronellal + NAD+ + H2O <=> Citronellate + NADH + H+ (R08096, EC 1.2.1.-). Catalysed by citronellol/citronellal dehydrogenase: MSAR_03710, MSAR_47360.
5-Fluoromuconolactone <=> 2-Maleylacetate. 5-Fluoromuconolactone + H2O <=> 2-Maleylacetate + Hydrofluoric acid (R08120, EC 3.1.1.45). Catalysed by carboxymethylenebutenolidase: MSAR_32910, MSAR_39620.
4-Fluoromuconolactone <=> 2-Maleylacetate. 4-Fluoromuconolactone + H2O <=> 2-Maleylacetate + Hydrofluoric acid (R08121, EC 3.1.1.45). Catalysed by carboxymethylenebutenolidase: MSAR_32910, MSAR_39620.
2,3,5-Trichlorodienelactone <=> 2,3,5-Trichloromaleylacetate. 2,3,5-Trichlorodienelactone + H2O <=> 2,3,5-Trichloromaleylacetate (R09136, EC 3.1.1.45). Catalysed by carboxymethylenebutenolidase: MSAR_32910, MSAR_39620.
3-Chloro-2-methyldienelactone <=> 3-Chloro-2-methylmaleylacetate. 3-Chloro-2-methyldienelactone + H2O <=> 3-Chloro-2-methylmaleylacetate (R09220, EC 3.1.1.45). Catalysed by carboxymethylenebutenolidase: MSAR_32910, MSAR_39620.
2-Chloro-5-methyl-cis-dienelactone <=> 2-Chloro-5-methylmaleylacetate. 2-Chloro-5-methyl-cis-dienelactone + H2O <=> 2-Chloro-5-methylmaleylacetate (R09222, EC 3.1.1.45). Catalysed by carboxymethylenebutenolidase: MSAR_32910, MSAR_39620.
(S)-Limonene <=> (4S)-Limonene-1,2-epoxide. (S)-Limonene + NADH + H+ + Oxygen <=> (4S)-Limonene-1,2-epoxide + NAD+ + H2O (R09385, EC 1.14.13.107). Catalysed by limonene 1,2-monooxygenase: MSAR_01880.
(4S)-Limonene-1,2-epoxide <=> (1R,2R,4S)-Limonene-1,2-diol. (4S)-Limonene-1,2-epoxide + H2O <=> (1R,2R,4S)-Limonene-1,2-diol (R09387, EC 3.3.2.8). Catalysed by limonene-1,2-epoxide hydrolase: MSAR_33120.
(S)-Limonene <=> (4S)-Limonene-1,2-epoxide. (S)-Limonene + NADPH + Oxygen + H+ <=> (4S)-Limonene-1,2-epoxide + NADP+ + H2O (R09389, EC 1.14.13.107). Catalysed by limonene 1,2-monooxygenase: MSAR_01880.
(R)-Limonene <=> Limonene-1,2-epoxide. (R)-Limonene + NADPH + Oxygen + H+ <=> Limonene-1,2-epoxide + NADP+ + H2O (R09393, EC 1.14.13.107). Catalysed by limonene 1,2-monooxygenase: MSAR_01880.
Cholesterol <=> Cholest-4-en-3-one. Cholesterol + NAD+ <=> Cholest-4-en-3-one + NADH + H+ (R09920, EC 1.1.1.145, 5.3.3.1). Catalysed by 3beta-hydroxy-Delta5-steroid dehydrogenase / steroid Delta-isomerase: MSAR_27010.
5-Androstene-3,17-dione <=> Androstenedione (R09955, EC 5.3.3.1). Catalysed by steroid Delta-isomerase: MSAR_10070, MSAR_10440, MSAR_26710.
Links beta-Citronellol and (R)-(+)-Citronellal. beta-Citronellol + NAD+ <=> (R)-(+)-Citronellal + NADH + H+ (R10125, EC 1.1.1.-). Catalysed by citronellol/citronellal dehydrogenase: MSAR_03710, MSAR_47360.
Links (-)-Citronellol and (S)-(-)-Citronellal. (-)-Citronellol + NAD+ <=> (S)-(-)-Citronellal + NADH + H+ (R10126, EC 1.1.1.-). Catalysed by citronellol/citronellal dehydrogenase: MSAR_03710, MSAR_47360.
3,24-Dioxocholest-4-en-26-oyl-CoA <=> 3-Oxochol-4-en-24-oyl-CoA. 3,24-Dioxocholest-4-en-26-oyl-CoA + CoA <=> 3-Oxochol-4-en-24-oyl-CoA + Propanoyl-CoA (R13467, EC 2.3.1.16). Catalysed by acetyl-CoA acyltransferase: MSAR_10710, fadA6, ltp1, MSAR_27280, MSAR_47240.
3-Oxochol-4-en-24-oyl-CoA <=> 3-Oxochol-4,22-dien-24-oyl-CoA. 3-Oxochol-4-en-24-oyl-CoA + Acceptor <=> 3-Oxochol-4,22-dien-24-oyl-CoA + Reduced acceptor (R13468, EC 1.3.99.-). Catalysed by 3-oxochol-4-en-24-oyl-CoA dehydrogenase: MSAR_11010.
(22S)-Hydroxy-3-oxochol-4-en-24-oyl-CoA <=> 3,22-Dioxochol-4-en-24-oyl-CoA. (22S)-Hydroxy-3-oxochol-4-en-24-oyl-CoA + NAD+ <=> 3,22-Dioxochol-4-en-24-oyl-CoA + NADH + H+ (R13470, EC 1.1.1.-). Catalysed by (22S)-hydroxy-3-oxochol-4-en-24-oyl-CoA dehydrogenase: fabG_2 (MSAR_10270).
3,22-Dioxochol-4-en-24-oyl-CoA <=> 3-Oxopregnene-20-carboxyl-CoA. 3,22-Dioxochol-4-en-24-oyl-CoA + CoA <=> 3-Oxopregnene-20-carboxyl-CoA + Acetyl-CoA (R13471, EC 2.3.1.16). Catalysed by acetyl-CoA acyltransferase: MSAR_10710, fadA6, ltp1, MSAR_27280, MSAR_47240.
3-Oxo-4,17-pregnadiene-20-carboxyl-CoA <=> 17-Hydroxy-3-oxo-4-pregnene-20-carboxyl-CoA. 3-Oxo-4,17-pregnadiene-20-carboxyl-CoA + H2O <=> 17-Hydroxy-3-oxo-4-pregnene-20-carboxyl-CoA (R13473, EC 4.2.1.-). Catalysed by 3-oxo-4,17-pregnadiene-20-carboxyl-CoA hydratase alpha subunit: MSAR_10670, MSAR_47410; 3-oxo-4,17-pregnadiene-20-carboxyl-CoA hydratase beta subunit: MSAR_10660.
17-Hydroxy-3-oxo-4-pregnene-20-carboxyl-CoA <=> Androstenedione. 17-Hydroxy-3-oxo-4-pregnene-20-carboxyl-CoA <=> Androstenedione + Propanoyl-CoA (R13474, EC 4.1.3.-). Catalysed by 17-hydroxy-3-oxo-4-pregnene-20-carboxyl-CoA lyase: ltp2 (MSAR_10650), MSAR_47380.
3-[(3aS,4S,5R,7aS)-5-Hydroxy-7a-methyl-1-oxooctahydro-1H-inden-4-yl]-3-oxopropanoyl-CoA <=> (3aS,4S,5R,7aS)-5-Hydroxy-7a-methyl-1-oxooctahydro-1H-indene-4-carboxyl-CoA + Acetyl-CoA. 3-[(3aS,4S,5R,7aS)-5-Hydroxy-7a-methyl-1-oxooctahydro-1H-inden-4-yl]-3-oxopropanoyl-CoA + CoA <=> (3aS,4S,5R,7aS)-5-Hydroxy-7a-methyl-1-oxooctahydro-1H-indene-4-carboxyl-CoA + Acetyl-CoA (R13479, EC 2.3.1.16). Catalysed by acetyl-CoA acyltransferase: MSAR_10710, fadA6, ltp1, MSAR_27280, MSAR_47240.
(3aS,4S,5R,7aS)-5-Hydroxy-7a-methyl-1-oxooctahydro-1H-indene-4-carboxyl-CoA <=> (7aS)-7a-Methyl-1,5-dioxo-2,3,5,6,7,7a-hexahydro-1H-indene-4-carboxyl-CoA (R13480). Catalysed by hydroxylacyl dehydrogenase: MSAR_10890; acyl-CoA dehydrogenase: MSAR_10810.
(3R)-2-(2-carboxyethyl)-3-methyl-6-oxocyclohex-1-ene-1-carboxyl-CoA <=> 9-Carboxy-6-methyl-3,7-dioxononanoyl-CoA. (3R)-2-(2-carboxyethyl)-3-methyl-6-oxocyclohex-1-ene-1-carboxyl-CoA + H2O <=> 9-Carboxy-6-methyl-3,7-dioxononanoyl-CoA (R13482, EC 4.1.-.-). Catalysed by COCHEA-CoA hydrolase alpha subunit: MSAR_10790; COCHEA-CoA hydrolase beta subunit: MSAR_10800.
9-Carboxy-6-methyl-3,7-dioxononanoyl-CoA <=> 7-Carboxy-4-methyl-5-oxoheptanoyl-CoA. 9-Carboxy-6-methyl-3,7-dioxononanoyl-CoA + CoA <=> 7-Carboxy-4-methyl-5-oxoheptanoyl-CoA + Acetyl-CoA (R13483, EC 2.3.1.16). Catalysed by acetyl-CoA acyltransferase: MSAR_10710, fadA6, ltp1, MSAR_27280, MSAR_47240.
Guanidine <=> Carboxyguanidine. ATP + Guanidine + HCO3- <=> ADP + Orthophosphate + Carboxyguanidine (R13626, EC 6.3.4.26). Catalysed by urea/guanidine carboxylase: MSAR_35390.
Carboxyguanidine <=> Urea-1-carboxylate. Carboxyguanidine + H2O <=> Urea-1-carboxylate + Ammonia (R13628, EC 3.5.1.140). Catalysed by carboxyguanidine deiminase: MSAR_35410; carboxyguanidine deiminase: MSAR_35400.

Other genes on the map:
MSAR_08970: alpha-methylacyl-CoA racemase [K01796; EC 5.1.99.4]
MSAR_27380: alpha-methylacyl-CoA racemase [K01796; EC 5.1.99.4]
MSAR_10690: acyl-CoA dehydrogenase [K22821; EC 1.3.99.-]
fadE29 (MSAR_10680): acyl-CoA dehydrogenase [K22822; EC 1.3.99.-]
MSAR_10580: 3-alpha,7-alpha, 12-alpha-trihydroxy-5-beta-choles t-24-enoyl-CoA hydratase [K28218; EC 4.2.1.-]
fadE33 (MSAR_10940): acyl-CoA dehydrogenase [K28221; EC 1.3.99.-]
MSAR_10900: acyl-CoA dehydrogenase [K28222; EC 1.3.99.-]
MSAR_10760: short-chain dehydrogenase [K28225; EC 1.1.-.-]
MSAR_10780: enoyl-CoA hydratase [K28227; EC 4.1.-.-]
MSAR_10920: acyl-CoA dehydrogenase [K28230; EC 1.3.99.-]
MSAR_10930: acyl-CoA dehydrogenase [K28231; EC 1.3.99.-]
echA13 (MSAR_38320): putative enoyl-CoA hydratase EchA13 [K28232; EC 4.2.1.-]

Modules complete in this genome:
Pentose phosphate pathway (Pentose phosphate cycle) (M00004)
Pentose phosphate pathway, oxidative phase, glucose-6P => ribulose-5P (M00006)
Pentose phosphate pathway, non-oxidative phase, fructose-6P => ribose-5P (M00007)
Assimilatory sulfate reduction, sulfate => H2S (M00176)
Trans-cinnamate degradation, trans-cinnamate => acetyl-CoA (M00545)
Phosphate acetyltransferase-acetate kinase pathway, acetyl-CoA => acetate (M00579)
Methylcitrate cycle (M00982)
